Pathway: Metabolic pathways - Legionella geestiana (part 4 of 5)
KEGG pathway lgt01100
Organism: Legionella geestiana (Prokaryotes > Bacteria > other Gammaproteobacteria > Legionella)
Projected from a reference pathway through KEGG orthologs, so not all of it need apply to this organism.

## Further reactions
  Uroporphyrinogen III <=> Precorrin 2. 2 S-Adenosyl-L-methionine + Uroporphyrinogen III <=> 2 S-Adenosyl-L-homocysteine + Precorrin 2 (R03194, EC 2.1.1.107). Catalysed by uroporphyrin-III C-methyltransferase: E4T54_06925.
  1-(5'-Phosphoribosyl)-5-amino-4-(N-succinocarboxamide)-imidazole <=> 1-(5'-Phosphoribosyl)-5-amino-4-imidazolecarboxamide. 1-(5'-Phosphoribosyl)-5-amino-4-(N-succinocarboxamide)-imidazole <=> Fumarate + 1-(5'-Phosphoribosyl)-5-amino-4-imidazolecarboxamide (R04559, EC 4.3.2.2). Catalysed by adenylosuccinate lyase: purB.
  trans-Anhydromevalonate 5-phosphate <=> Isopentenyl phosphate. trans-Anhydromevalonate 5-phosphate <=> Isopentenyl phosphate + CO2 (R12895, EC 4.1.1.126). Catalysed by flavin prenyltransferase: E4T54_06480.
  5-Oxopentanoate <=> Glutarate. 5-Oxopentanoate + NAD+ + H2O <=> Glutarate + NADH + H+ (R02401, EC 1.2.1.20). Catalysed by succinate-semialdehyde dehydrogenase / glutarate-semialdehyde dehydrogenase: E4T54_01375.
  Glutaryl-CoA <=> Crotonoyl-CoA. Glutaryl-CoA + Electron-transferring flavoprotein <=> Crotonoyl-CoA + Reduced electron-transferring flavoprotein + CO2 (R02488, EC 1.3.8.6). Catalysed by glutaryl-CoA dehydrogenase: E4T54_03625.
  L-2-Aminoadipate 6-semialdehyde <=> L-2-Aminoadipate (R13037). Catalysed by L-aminoadipate-semialdehyde dehydrogenase: E4T54_02000.
  3-(Imidazol-4-yl)-2-oxopropyl phosphate <=> L-Histidinol phosphate. L-Histidinol phosphate + 2-Oxoglutarate <=> 3-(Imidazol-4-yl)-2-oxopropyl phosphate + L-Glutamate (R03243, EC 2.6.1.9). Catalysed by histidinol-phosphate aminotransferase: E4T54_11065.
  alpha-D-Glucose 6-phosphate <=> beta-D-Glucose 6-phosphate (R02739, EC 5.3.1.9). Catalysed by glucose-6-phosphate isomerase: E4T54_02660.
  2-Phosphoglycolate <=> Glycolate. 2-Phosphoglycolate + H2O <=> Glycolate + Orthophosphate (R01334, EC 3.1.3.18). Catalysed by phosphoglycolate phosphatase: E4T54_04260.
  Demethylmenaquinol <=> Menaquinol. Demethylmenaquinol + S-Adenosyl-L-methionine <=> Menaquinol + S-Adenosyl-L-homocysteine (R09736, EC 2.1.1.163). Catalysed by demethylmenaquinone methyltransferase / 2-methoxy-6-polyprenyl-1,4-benzoquinol methylase: ubiE.
  5-Carboxy-2-pentenoyl-CoA <=> (3S)-3-Hydroxyadipyl-CoA. 5-Carboxy-2-pentenoyl-CoA + H2O <=> (3S)-3-Hydroxyadipyl-CoA (R06942, EC 4.2.1.17). Catalysed by 3-hydroxyacyl-CoA dehydrogenase / enoyl-CoA hydratase / 3-hydroxybutyryl-CoA epimerase: E4T54_01430.
  (3S)-3-Hydroxyadipyl-CoA <=> 3-Oxoadipyl-CoA. (3S)-3-Hydroxyadipyl-CoA + NAD+ <=> 3-Oxoadipyl-CoA + NADH + H+ (R06941, EC 1.1.1.35). Catalysed by 3-hydroxyacyl-CoA dehydrogenase / enoyl-CoA hydratase / 3-hydroxybutyryl-CoA epimerase: E4T54_01430.
  3-Oxoadipyl-CoA <=> Succinyl-CoA. Succinyl-CoA + Acetyl-CoA <=> CoA + 3-Oxoadipyl-CoA (R00829, EC 2.3.1.16). Catalysed by acetyl-CoA acyltransferase: E4T54_01990.
  Coproporphyrin III <=> Fe-coproporphyrin III. Fe-coproporphyrin III + 2 H+ <=> Coproporphyrin III + Fe2+ (R11329, EC 4.99.1.9). Catalysed by protoporphyrin/coproporphyrin ferrochelatase: E4T54_03620.
  L-Kynurenine <=> 3-Hydroxy-L-kynurenine. L-Kynurenine + Oxygen + NADPH + H+ <=> 3-Hydroxy-L-kynurenine + NADP+ + H2O (R01960, EC 1.14.13.9). Catalysed by kynurenine 3-monooxygenase: E4T54_11340.
  Oxaloacetate <=> L-Aspartate. L-Aspartate + 2-Oxoglutarate <=> Oxaloacetate + L-Glutamate (R00355, EC 2.6.1.1). Catalysed by aspartate aminotransferase: E4T54_05310, E4T54_06080.
  N-Acetyl-L-glutamate 5-semialdehyde <=> N-Acetylornithine. N-Acetylornithine + 2-Oxoglutarate <=> N-Acetyl-L-glutamate 5-semialdehyde + L-Glutamate (R02283, EC 2.6.1.11). Catalysed by acetylornithine/N-succinyldiaminopimelate aminotransferase: E4T54_05570.
  Anthraniloyl-CoA <=> 2-Methylquinolin-4-ol. Anthraniloyl-CoA + 2 Malonyl-CoA <=> 2-Methylquinolin-4-ol + 3 CO2 + 3 CoA (R12049, EC 2.3.1.-). Catalysed by acyl carrier protein: acpP (E4T54_11500).
  Indoleglycerol phosphate <=> Indole. Indoleglycerol phosphate <=> Indole + D-Glyceraldehyde 3-phosphate (R02340, EC 4.2.1.20). Catalysed by tryptophan synthase alpha chain: E4T54_01895; tryptophan synthase beta chain: trpB.
  3-Methyl-2-oxobutanoic acid <=> 2-Dehydropantoate. 5,10-Methylenetetrahydrofolate + 3-Methyl-2-oxobutanoic acid + H2O <=> Tetrahydrofolate + 2-Dehydropantoate (R01226, EC 2.1.2.11). Catalysed by 3-methyl-2-oxobutanoate hydroxymethyltransferase: panB (E4T54_05115).
  Acetate <=> Acetyl-CoA. ATP + Acetate + CoA <=> AMP + Diphosphate + Acetyl-CoA (R00235, EC 6.2.1.1). Catalysed by acetyl-CoA synthetase: acs (E4T54_06650).
  Thiamin monophosphate <=> Thiamine. Thiamin monophosphate + H2O <=> Thiamine + Orthophosphate (R02135, EC 3.1.3.100). Catalysed by ribosome biogenesis GTPase / thiamine phosphate phosphatase: rsgA (E4T54_06895).
  Pyridoxal phosphate <=> 4-Amino-2-methyl-5-(phosphooxymethyl)pyrimidine. Pyridoxal phosphate + L-Histidine <=> 4-Amino-2-methyl-5-(phosphooxymethyl)pyrimidine (R10686). Catalysed by pyrimidine precursor biosynthesis enzyme: E4T54_09465.
  S-Adenosyl-L-homocysteine <=> S-Ribosyl-L-homocysteine. S-Adenosyl-L-homocysteine + H2O <=> S-Ribosyl-L-homocysteine + Adenine (R00194, EC 3.2.2.9). Catalysed by adenosylhomocysteine nucleosidase: E4T54_09580.
  L-Cystathionine <=> L-Cysteine. L-Cystathionine + H2O <=> L-Cysteine + Ammonia + 2-Oxobutanoate (R01001, EC 4.4.1.1). Catalysed by cystathionine gamma-lyase: E4T54_11330.
  7,8-Dihydroneopterin 3'-triphosphate <=> 6-Pyruvoyltetrahydropterin. 7,8-Dihydroneopterin 3'-triphosphate <=> 6-Pyruvoyltetrahydropterin + Triphosphate (R04286, EC 4.2.3.12). Catalysed by 6-pyruvoyltetrahydropterin/6-carboxytetrahydropterin synthase: E4T54_06415.
  Ammonia <=> L-Glutamine. ATP + L-Glutamate + Ammonia <=> ADP + Orthophosphate + L-Glutamine (R00253, EC 6.3.1.2). Catalysed by glutamine synthetase: glnA (E4T54_00295).
  (2R)-3-Sulfolactate <=> 3-Sulfopyruvate. (2R)-3-Sulfolactate + NAD+ <=> 3-Sulfopyruvate + NADH + H+ (R07136, EC 1.1.1.37). Catalysed by malate dehydrogenase: E4T54_09055.
  Sedoheptulose 7-phosphate <=> D-glycero-beta-D-manno-Heptose 7-phosphate (R05645, EC 5.3.1.28). Catalysed by D-sedoheptulose 7-phosphate isomerase: E4T54_06000.
  D-glycero-beta-D-manno-Heptose 1,7-bisphosphate <=> D-glycero-beta-D-manno-Heptose 1-phosphate. D-glycero-beta-D-manno-Heptose 1,7-bisphosphate + H2O <=> D-glycero-beta-D-manno-Heptose 1-phosphate + Orthophosphate (R05647, EC 3.1.3.82). Catalysed by D-glycero-D-manno-heptose 1,7-bisphosphate phosphatase: gmhB.
  (R)-Pantoate + beta-Alanine <=> Pantothenate. ATP + (R)-Pantoate + beta-Alanine <=> AMP + Diphosphate + Pantothenate (R02473, EC 6.3.2.1). Catalysed by pantoate--beta-alanine ligase: panC (E4T54_05120).
  3-Oxopropanoate <=> Acetyl-CoA. 3-Oxopropanoate + CoA + NAD+ <=> Acetyl-CoA + CO2 + NADH + H+ (R00705, EC 1.2.1.18, 1.2.1.27). Catalysed by malonate-semialdehyde dehydrogenase (acetylating) / methylmalonate-semialdehyde dehydrogenase: E4T54_06660.
  3-Oxopropanoate <=> Acetyl-CoA. 3-Oxopropanoate + CoA + NADP+ <=> Acetyl-CoA + CO2 + NADPH + H+ (R00706, EC 1.2.1.18). Catalysed by malonate-semialdehyde dehydrogenase (acetylating) / methylmalonate-semialdehyde dehydrogenase: E4T54_06660.
  L-Serine <=> Pyruvate. L-Serine <=> Pyruvate + Ammonia (R00220, EC 4.3.1.17). Catalysed by L-serine dehydratase: E4T54_10185.
  8-Amino-7-(carboxyamino)nonanoate <=> Dethiobiotin. 8-Amino-7-(carboxyamino)nonanoate + ATP <=> Dethiobiotin + ADP + Orthophosphate (R12934, EC 6.3.3.3). Catalysed by dethiobiotin synthetase: bioD.
  CDP-4-dehydro-6-deoxy-D-glucose <=> CDP-4-dehydro-3,6-dideoxy-D-glucose. CDP-4-dehydro-3,6-dideoxy-D-glucose + NAD+ + H2O <=> CDP-4-dehydro-6-deoxy-D-glucose + NADH + H+ (R03391, EC 1.17.1.1). Catalysed by CDP-4-dehydro-6-deoxyglucose reductase, E3: E4T54_05645.
  CDP-4-dehydro-6-deoxy-D-glucose <=> CDP-4-dehydro-3,6-dideoxy-D-glucose. CDP-4-dehydro-3,6-dideoxy-D-glucose + NADP+ + H2O <=> CDP-4-dehydro-6-deoxy-D-glucose + NADPH + H+ (R03392, EC 1.17.1.1). Catalysed by CDP-4-dehydro-6-deoxyglucose reductase, E3: E4T54_05645.
  UDP-2-acetamido-2-deoxy-alpha-D-ribo-hex-3-uluronate <=> UDP-2-acetamido-3-amino-2,3-dideoxy-alpha-D-glucuronate. UDP-2-acetamido-2-deoxy-alpha-D-ribo-hex-3-uluronate + L-Glutamate <=> UDP-2-acetamido-3-amino-2,3-dideoxy-alpha-D-glucuronate + 2-Oxoglutarate (R10141, EC 2.6.1.98). Catalysed by UDP-2-acetamido-2-deoxy-ribo-hexuluronate aminotransferase: E4T54_01210.
  1D-myo-Inositol 3-phosphate <=> myo-Inositol. 1D-myo-Inositol 3-phosphate + H2O <=> myo-Inositol + Orthophosphate (R01187, EC 3.1.3.25). Catalysed by myo-inositol-1(or 4)-monophosphatase: E4T54_10535.
  (S)-1-Pyrroline-5-carboxylate <=> L-Proline. L-Proline + NADP+ <=> (S)-1-Pyrroline-5-carboxylate + NADPH + H+ (R01251, EC 1.5.1.2). Catalysed by pyrroline-5-carboxylate reductase: E4T54_04435.
  (S)-Malate <=> Pyruvate + CO2. (S)-Malate + NADP+ <=> Pyruvate + CO2 + NADPH + H+ (R00216, EC 1.1.1.40). Catalysed by malate dehydrogenase (oxaloacetate-decarboxylating)(NADP+): E4T54_07070.
  UDP-alpha-D-galactose <=> UDP-glucose. UDP-glucose <=> UDP-alpha-D-galactose (R00291, EC 5.1.3.2). Catalysed by UDP-glucose 4-epimerase: E4T54_06455.
  1-Acyl-sn-glycerol 3-phosphate <=> Phosphatidate. Phosphatidate + CoA <=> 1-Acyl-sn-glycerol 3-phosphate + Acyl-CoA (R02241, EC 2.3.1.51). Catalysed by 1-acyl-sn-glycerol-3-phosphate acyltransferase: E4T54_04170.
  (S)-1-Pyrroline-5-carboxylate <=> L-Proline. L-Proline + NAD+ <=> (S)-1-Pyrroline-5-carboxylate + NADH + H+ (R01248, EC 1.5.1.2). Catalysed by pyrroline-5-carboxylate reductase: E4T54_04435.
  delta-Carotene <=> alpha-Carotene (R06962, EC 5.5.1.19). Catalysed by lycopene beta-cyclase: E4T54_11425.
  3-Phosphonooxypyruvate <=> O-Phospho-L-serine. O-Phospho-L-serine + 2-Oxoglutarate <=> 3-Phosphonooxypyruvate + L-Glutamate (R04173, EC 2.6.1.52). Catalysed by phosphoserine aminotransferase: serC.
  Phenylpyruvate <=> L-Phenylalanine. L-Phenylalanine + 2-Oxoglutarate <=> Phenylpyruvate + L-Glutamate (R00694, EC 2.6.1.1, 2.6.1.9). Catalysed by aspartate aminotransferase: E4T54_05310, E4T54_06080; histidinol-phosphate aminotransferase: E4T54_11065.
  Succinate semialdehyde <=> Succinate. Succinate semialdehyde + NAD+ + H2O <=> Succinate + NADH + H+ (R00713, EC 1.2.1.16). Catalysed by succinate-semialdehyde dehydrogenase / glutarate-semialdehyde dehydrogenase: E4T54_01375.
  Succinate semialdehyde <=> Succinate. Succinate semialdehyde + NADP+ + H2O <=> Succinate + NADPH + H+ (R00714, EC 1.2.1.16, 1.2.1.79). Catalysed by succinate-semialdehyde dehydrogenase / glutarate-semialdehyde dehydrogenase: E4T54_01375.
  N5-Citryl-D-ornithine + Citrate <=> Staphyloferrin A. N5-Citryl-D-ornithine + Citrate + ATP <=> Staphyloferrin A + AMP + Diphosphate (R12354, EC 6.3.2.57). Catalysed by staphyloferrin A synthase: E4T54_08065.
  D-Glucose 1-phosphate <=> D-Glucose 6-phosphate (R08639, EC 5.4.2.2). Catalysed by phosphomannomutase / phosphoglucomutase: E4T54_09645.
  Hexadecanoic acid <=> Palmitoyl-CoA. ATP + Hexadecanoic acid + CoA <=> AMP + Palmitoyl-CoA + Diphosphate (R01280, EC 6.2.1.3). Catalysed by long-chain-fatty-acid---CoA ligase: E4T54_02145.
  Ubiquinone + NADH + H+ => Ubiquinol + NAD+. Ubiquinone + NADH + H+ + 4 H+ <=> Ubiquinol + NAD+ + 4 H+ (R11945, EC 7.1.1.2). Catalysed by NADH-quinone oxidoreductase subunit E: nuoE (E4T54_04735); NADH-quinone oxidoreductase subunit F: E4T54_04730; NADH-quinone oxidoreductase subunit G: E4T54_04725; NADH-quinone oxidoreductase subunit H: nuoH (E4T54_04720); NADH-quinone oxidoreductase subunit I: nuoI (E4T54_04715); NADH-quinone oxidoreductase subunit J: E4T54_04710; NADH-quinone oxidoreductase subunit K: nuoK (E4T54_04705); NADH-quinone oxidoreductase subunit L: nuoL (E4T54_04700); NADH-quinone oxidoreductase subunit M: E4T54_04695; NADH-quinone oxidoreductase subunit N: nuoN (E4T54_04690).
  D-Ribose 5-phosphate <=> 5-Phospho-alpha-D-ribose 1-diphosphate. ATP + D-Ribose 5-phosphate <=> AMP + 5-Phospho-alpha-D-ribose 1-diphosphate (R01049, EC 2.7.6.1). Catalysed by ribose-phosphate pyrophosphokinase: E4T54_04220.
  2-Oxoadipate <=> Glutaryl-CoA. 2-Oxoadipate + CoA + NAD+ <=> Glutaryl-CoA + CO2 + NADH + H+ (R01933, EC 1.2.1.-). Catalysed by dihydrolipoyl dehydrogenase: lpdA; 2-oxoglutarate dehydrogenase E2 component (dihydrolipoamide succinyltransferase): odhB.
  Malonyl-[acyl-carrier protein] + Hexadecanoyl-[acp] <=> 3-Oxostearoyl-[acp]. Hexadecanoyl-[acp] + Malonyl-[acyl-carrier protein] <=> 3-Oxostearoyl-[acp] + Acyl-carrier protein + CO2 (R07762, EC 2.3.1.179, 2.3.1.41). Catalysed by 3-oxoacyl-[acyl-carrier-protein] synthase I: E4T54_09755; 3-oxoacyl-[acyl-carrier-protein] synthase II: E4T54_06305, E4T54_09750, fabF.
  3-Oxostearoyl-[acp] <=> (3R)-3-Hydroxyoctadecanoyl-[acyl-carrier protein]. 3-Oxostearoyl-[acp] + NADPH + H+ <=> (3R)-3-Hydroxyoctadecanoyl-[acyl-carrier protein] + NADP+ (R07763, EC 1.1.1.100). Catalysed by 3-oxoacyl-[acyl-carrier protein] reductase: fabG.
  (3R)-3-Hydroxyoctadecanoyl-[acyl-carrier protein] <=> (2E)-Octadecenoyl-[acp]. (3R)-3-Hydroxyoctadecanoyl-[acyl-carrier protein] <=> (2E)-Octadecenoyl-[acp] + H2O (R07764, EC 2.3.1.-, 4.2.1.-). Catalysed by 3-hydroxyacyl-[acyl-carrier-protein] dehydratase: fabZ.
  (2E)-Octadecenoyl-[acp] <=> Octadecanoyl-[acyl-carrier protein]. (2E)-Octadecenoyl-[acp] + NADH + H+ <=> Octadecanoyl-[acyl-carrier protein] + NAD+ (R07765, EC 1.3.1.9). Catalysed by enoyl-[acyl-carrier protein] reductase I: E4T54_04310.
  CoA <=> Acyl-carrier protein. CoA + Apo-[acyl-carrier protein] <=> Adenosine 3',5'-bisphosphate + Acyl-carrier protein (R01625, EC 2.7.8.-). Catalysed by 4'-phosphopantetheinyl transferase: E4T54_02710.
  Acetoacetyl-CoA <=> Acetoacetate. ATP + Acetoacetate + CoA <=> AMP + Diphosphate + Acetoacetyl-CoA (R01357, EC 6.2.1.16). Catalysed by acetoacetyl-CoA synthetase: E4T54_02770.
  (S)-3-Hydroxybutanoyl-CoA <=> (R)-3-Hydroxybutanoyl-CoA (R03276, EC 5.1.2.3). Catalysed by 3-hydroxyacyl-CoA dehydrogenase / enoyl-CoA hydratase / 3-hydroxybutyryl-CoA epimerase: E4T54_01430.
  (R)-3-Hydroxybutanoyl-CoA <=> Poly-beta-hydroxybutyrate. n (R)-3-Hydroxybutanoyl-CoA <=> Poly-beta-hydroxybutyrate + n CoA (R04254, EC 2.3.1.304). Catalysed by poly[(R)-3-hydroxyalkanoate] polymerase subunit PhaC: phaC (E4T54_04145).
  Propanoyl-CoA <=> Propanoyl phosphate. Propanoyl-CoA + Orthophosphate <=> Propanoyl phosphate + CoA (R00921, EC 2.3.1.8). Catalysed by phosphate acetyltransferase: E4T54_02250.
  Propanoyl-CoA <=> 2-Methylacetoacetyl-CoA. Propanoyl-CoA + Acetyl-CoA <=> CoA + 2-Methylacetoacetyl-CoA (R00927, EC 2.3.1.16). Catalysed by acetyl-CoA acyltransferase: E4T54_01990.
  Propanoyl-CoA <=> Enzyme N6-(S-propyldihydrolipoyl)lysine. Propanoyl-CoA + Enzyme N6-(dihydrolipoyl)lysine <=> CoA + Enzyme N6-(S-propyldihydrolipoyl)lysine (R10998, EC 2.3.1.168). Catalysed by 2-oxoisovalerate dehydrogenase E2 component (dihydrolipoyl transacylase): E4T54_01305.
  L-Glutamate <=> L-Glutamine. L-Glutamine + H2O <=> L-Glutamate + Ammonia (R00256, EC 3.5.1.2, 6.3.5.5). Catalysed by glutaminase: glsA (E4T54_00805); carbamoyl-phosphate synthase large subunit: carB; carbamoyl-phosphate synthase small subunit: E4T54_08380.
  L-Glutamate <=> D-Glutamate (R00260, EC 5.1.1.3). Catalysed by glutamate racemase: E4T54_03525.
  L-Glutamate <=> (S)-1-Pyrroline-5-carboxylate. (S)-1-Pyrroline-5-carboxylate + NAD+ + 2 H2O <=> L-Glutamate + NADH + H+ (R00707, EC 1.2.1.88). Catalysed by RHH-type transcriptional regulator, proline utilization regulon repressor / proline dehydrogenase / delta 1-pyrroline-5-carboxylate dehydrogenase: putA.
  2-Oxoglutarate <=> L-Glutamate. L-Glutamate + NAD+ + H2O <=> 2-Oxoglutarate + Ammonia + NADH + H+ (R00243, EC 1.4.1.2). Catalysed by glutamate dehydrogenase: E4T54_01365.
  (4R)-4-Hydroxy-2-oxoglutarate <=> L-erythro-4-Hydroxyglutamate. L-erythro-4-Hydroxyglutamate + 2-Oxoglutarate <=> (4R)-4-Hydroxy-2-oxoglutarate + L-Glutamate (R05052, EC 2.6.1.1). Catalysed by aspartate aminotransferase: E4T54_05310, E4T54_06080.
  L-erythro-4-Hydroxyglutamate <=> L-1-Pyrroline-3-hydroxy-5-carboxylate. L-1-Pyrroline-3-hydroxy-5-carboxylate + NAD+ + 2 H2O <=> L-erythro-4-Hydroxyglutamate + NADH + H+ (R04444, EC 1.2.1.88). Catalysed by RHH-type transcriptional regulator, proline utilization regulon repressor / proline dehydrogenase / delta 1-pyrroline-5-carboxylate dehydrogenase: putA.
  L-erythro-4-Hydroxyglutamate <=> L-1-Pyrroline-3-hydroxy-5-carboxylate. L-1-Pyrroline-3-hydroxy-5-carboxylate + NADP+ + 2 H2O <=> L-erythro-4-Hydroxyglutamate + NADPH + H+ (R04445, EC 1.2.1.88). Catalysed by RHH-type transcriptional regulator, proline utilization regulon repressor / proline dehydrogenase / delta 1-pyrroline-5-carboxylate dehydrogenase: putA.
  L-erythro-4-Hydroxyglutamate <=> L-4-Hydroxyglutamate semialdehyde. L-erythro-4-Hydroxyglutamate + NADH + H+ <=> L-4-Hydroxyglutamate semialdehyde + NAD+ + H2O (R05051, EC 1.2.1.88). Catalysed by RHH-type transcriptional regulator, proline utilization regulon repressor / proline dehydrogenase / delta 1-pyrroline-5-carboxylate dehydrogenase: putA.
  Glycine <=> L-2-Amino-3-oxobutanoic acid. Acetyl-CoA + Glycine <=> CoA + L-2-Amino-3-oxobutanoic acid (R00371, EC 2.3.1.29). Catalysed by glycine C-acetyltransferase: E4T54_10620.
  L-Threonine <=> L-2-Amino-3-oxobutanoic acid. L-Threonine + NAD+ <=> L-2-Amino-3-oxobutanoic acid + NADH + H+ (R01465, EC 1.1.1.103). Catalysed by threonine 3-dehydrogenase: E4T54_10625.
  Acetate <=> Acetyl adenylate. ATP + Acetate <=> Diphosphate + Acetyl adenylate (R00316, EC 6.2.1.1). Catalysed by acetyl-CoA synthetase: acs.
  Acetyl adenylate <=> Acetyl-CoA. Acetyl adenylate + CoA <=> AMP + Acetyl-CoA (R00236, EC 6.2.1.1). Catalysed by acetyl-CoA synthetase: acs.
  Pyruvate <=> L-Cysteine. L-Cysteine + H2O <=> Hydrogen sulfide + Pyruvate + Ammonia (R00782, EC 4.4.1.1). Catalysed by cystathionine gamma-lyase: E4T54_11330.
  L-Cystine <=> Thiocysteine. L-Cystine + H2O <=> Pyruvate + Ammonia + Thiocysteine (R02408, EC 4.4.1.1). Catalysed by cystathionine gamma-lyase: E4T54_11330.
  L-Cysteate <=> 3-Sulfopyruvate. L-Cysteate + 2-Oxoglutarate <=> 3-Sulfopyruvate + L-Glutamate (R02433, EC 2.6.1.1). Catalysed by aspartate aminotransferase: E4T54_05310, E4T54_06080.
  D-Alanine <=> D-Alanyl-D-alanine. ATP + 2 D-Alanine <=> ADP + Orthophosphate + D-Alanyl-D-alanine (R01150, EC 6.3.2.4). Catalysed by D-alanine-D-alanine ligase: E4T54_04100.
  3-Sulfinylpyruvate <=> 3-Sulfino-L-alanine. 3-Sulfino-L-alanine + 2-Oxoglutarate <=> 3-Sulfinylpyruvate + L-Glutamate (R02619, EC 2.6.1.1). Catalysed by aspartate aminotransferase: E4T54_05310, E4T54_06080.
  L-Cysteine + [Enzyme]-cysteine <=> [Enzyme]-S-sulfanylcysteine. [Enzyme]-cysteine + L-Cysteine <=> [Enzyme]-S-sulfanylcysteine + L-Alanine (R07460, EC 2.8.1.7). Catalysed by cysteine desulfurase: E4T54_10545.
  Mercaptopyruvate <=> L-Cysteine. L-Cysteine + 2-Oxoglutarate <=> Mercaptopyruvate + Glutamate (R00896, EC 2.6.1.1). Catalysed by aspartate aminotransferase: E4T54_05310, E4T54_06080.
  Oxaloacetate <=> L-Aspartate. L-Aspartate + H2O + Oxygen <=> Oxaloacetate + Ammonia + Hydrogen peroxide (R00357, EC 1.4.3.16). Catalysed by L-aspartate oxidase: nadB.
  2-Oxoglutarate <=> Succinyl-CoA. 2-Oxoglutarate + CoA + NAD+ <=> Succinyl-CoA + CO2 + NADH + H+ (R08549, EC 1.2.1.105). Catalysed by 2-oxoglutarate dehydrogenase E1 component: E4T54_05060; dihydrolipoyl dehydrogenase: lpdA; 2-oxoglutarate dehydrogenase E2 component (dihydrolipoamide succinyltransferase): odhB.
  D-Glutamate <=> D-Glutamine. D-Glutamine + H2O <=> D-Glutamate + Ammonia (R01579, EC 3.5.1.2). Catalysed by glutaminase: glsA.
  2-Methylprop-2-enoyl-CoA <=> (S)-3-Hydroxyisobutyryl-CoA. 2-Methylprop-2-enoyl-CoA + H2O <=> (S)-3-Hydroxyisobutyryl-CoA (R04224, EC 4.2.1.17). Catalysed by 3-hydroxyacyl-CoA dehydrogenase / enoyl-CoA hydratase / 3-hydroxybutyryl-CoA epimerase: E4T54_01430.
  (S)-3-Hydroxyisobutyrate <=> (S)-Methylmalonate semialdehyde. (S)-3-Hydroxyisobutyrate + NAD+ <=> (S)-Methylmalonate semialdehyde + NADH + H+ (R05066, EC 1.1.1.31). Catalysed by 3-hydroxyisobutyrate dehydrogenase: mmsB (E4T54_06655).
  (S)-Methylmalonate semialdehyde <=> Propanoyl-CoA. (S)-Methylmalonate semialdehyde + CoA + NAD+ <=> Propanoyl-CoA + CO2 + NADH + H+ (R00935, EC 1.2.1.27). Catalysed by malonate-semialdehyde dehydrogenase (acetylating) / methylmalonate-semialdehyde dehydrogenase: E4T54_06660.
  2-Methylpropanoyl-CoA <=> [Dihydrolipoyllysine-residue (2-methylpropanoyl)transferase] S-(2-methylpropanoyl)dihydrolipoyllysine. 2-Methylpropanoyl-CoA + Enzyme N6-(dihydrolipoyl)lysine <=> CoA + [Dihydrolipoyllysine-residue (2-methylpropanoyl)transferase] S-(2-methylpropanoyl)dihydrolipoyllysine (R02662, EC 2.3.1.168). Catalysed by 2-oxoisovalerate dehydrogenase E2 component (dihydrolipoyl transacylase): E4T54_01305.
  Phenylpyruvate <=> 2-Hydroxyphenylacetate. Phenylpyruvate + Oxygen <=> 2-Hydroxyphenylacetate + CO2 (R01372, EC 1.13.11.27). Catalysed by 4-hydroxyphenylpyruvate dioxygenase: hppD.
  L-Phenylalanine <=> 2-Phenylacetamide. L-Phenylalanine + Oxygen <=> 2-Phenylacetamide + CO2 (R00698, EC 1.11.1.21). Catalysed by catalase-peroxidase: katG (E4T54_08665).
  L-Phenylalanine <=> L-Tyrosine. Tetrahydrobiopterin + L-Phenylalanine + Oxygen <=> Dihydrobiopterin + L-Tyrosine + H2O (R01795, EC 1.14.16.1). Catalysed by phenylalanine-4-hydroxylase: E4T54_03685, phhA (E4T54_09895).
  4-Coumaryl alcohol <=> p-Hydroxyphenyl lignin (R04007, EC 1.11.1.21). Catalysed by catalase-peroxidase: katG.
  Coniferyl alcohol <=> Guaiacyl lignin (R02596, EC 1.11.1.21). Catalysed by catalase-peroxidase: katG.
  Sinapyl alcohol <=> Syringyl lignin (R03919, EC 1.11.1.21). Catalysed by catalase-peroxidase: katG.
  Itaconate <=> Itaconyl-CoA. ATP + Itaconate + CoA <=> ADP + Orthophosphate + Itaconyl-CoA (R02404, EC 6.2.1.5). Catalysed by succinyl-CoA synthetase alpha subunit: sucD; succinyl-CoA synthetase beta subunit: sucC.
  D-Fructose 6-phosphate <=> D-Fructose 1,6-bisphosphate. Diphosphate + D-Fructose 6-phosphate <=> Orthophosphate + D-Fructose 1,6-bisphosphate (R00764, EC 2.7.1.90). Catalysed by ATP-dependent phosphofructokinase / diphosphate-dependent phosphofructokinase: E4T54_04555.
  GTP <=> Guanosine 3'-diphosphate 5'-triphosphate. ATP + GTP <=> AMP + Guanosine 3'-diphosphate 5'-triphosphate (R00429, EC 2.7.6.5). Catalysed by GTP pyrophosphokinase: relA (E4T54_00060); GTP diphosphokinase / guanosine-3',5'-bis(diphosphate) 3'-diphosphatase: spoT (E4T54_04405).
  Guanosine 3',5'-bis(diphosphate) <=> GDP. Guanosine 3',5'-bis(diphosphate) + H2O <=> GDP + Diphosphate (R00336, EC 3.1.7.2). Catalysed by GTP diphosphokinase / guanosine-3',5'-bis(diphosphate) 3'-diphosphatase: spoT.
  Guanine <=> GMP. GMP + Diphosphate <=> Guanine + 5-Phospho-alpha-D-ribose 1-diphosphate (R01229, EC 2.4.2.8). Catalysed by hypoxanthine phosphoribosyltransferase: E4T54_01195.
  Xanthine <=> Xanthosine 5'-phosphate. Xanthosine 5'-phosphate + Diphosphate <=> Xanthine + 5-Phospho-alpha-D-ribose 1-diphosphate (R02142, EC 2.4.2.8). Catalysed by hypoxanthine phosphoribosyltransferase: E4T54_01195.
  Xanthosine 5'-phosphate <=> Xanthosine. Xanthosine 5'-phosphate + H2O <=> Xanthosine + Orthophosphate (R02719, EC 3.1.3.5). Catalysed by 5'/3'-nucleotidase: surE.
  Xanthosine <=> Xanthine. Xanthosine + Orthophosphate <=> Xanthine + alpha-D-Ribose 1-phosphate (R02297, EC 2.4.2.1). Catalysed by purine-nucleoside phosphorylase: E4T54_01735.
  dGTP <=> dGMP. dGTP + H2O <=> dGMP + Diphosphate (R01855, EC 3.6.1.-). Catalysed by XTP/dITP diphosphohydrolase: rdgB (E4T54_09660).
  dGTP <=> Deoxyguanosine. dGTP + H2O <=> Deoxyguanosine + Triphosphate (R01856, EC 3.1.5.1). Catalysed by dGTPase: E4T54_10955.
  Deoxyguanosine <=> dGMP. dGMP + H2O <=> Deoxyguanosine + Orthophosphate (R01968, EC 3.1.3.5). Catalysed by 5'/3'-nucleotidase: surE.
  Deoxyguanosine <=> Guanine. Deoxyguanosine + Orthophosphate <=> Guanine + 2-Deoxy-D-ribose 1-phosphate (R01969, EC 2.4.2.1). Catalysed by purine-nucleoside phosphorylase: E4T54_01735.
  Dihydrofolate <=> Folate. Dihydrofolate + NAD+ <=> Folate + NADH + H+ (R02235, EC 1.5.1.3). Catalysed by dihydrofolate reductase: E4T54_07390.
  Folate <=> Tetrahydrofolate. Tetrahydrofolate + 2 NAD+ <=> Folate + 2 NADH + 2 H+ (R00937, EC 1.5.1.3). Catalysed by dihydrofolate reductase: E4T54_07390.
  Folinic acid <=> 5,10-Methenyltetrahydrofolate. ATP + Folinic acid + H+ <=> ADP + Orthophosphate + 5,10-Methenyltetrahydrofolate (R02301, EC 6.3.3.2). Catalysed by 5-formyltetrahydrofolate cyclo-ligase: E4T54_07870.
  Tetrahydrofolate <=> 10-Formyltetrahydrofolate. L-Methionyl-tRNA + 10-Formyltetrahydrofolate <=> Tetrahydrofolate + N-Formylmethionyl-tRNA (R03940, EC 2.1.2.9). Catalysed by methionyl-tRNA formyltransferase: E4T54_03705.
  Folate <=> Tetrahydrofolate. Tetrahydrofolate + 2 NADP+ <=> Folate + 2 NADPH + 2 H+ (R00940, EC 1.5.1.3). Catalysed by dihydrofolate reductase: E4T54_07390.
  Dihydrofolate <=> Folate. Dihydrofolate + NADP+ <=> Folate + NADPH + H+ (R02236, EC 1.5.1.3). Catalysed by dihydrofolate reductase: E4T54_07390.
  P1,P4-Bis(5'-adenosyl)tetraphosphate <=> ADP. P1,P4-Bis(5'-adenosyl)tetraphosphate + H2O <=> 2 ADP (R00125, EC 3.6.1.41). Catalysed by bis(5'-nucleosyl)-tetraphosphatase (symmetrical): E4T54_05580.
  Adenosine <=> Adenine. Adenosine + Orthophosphate <=> Adenine + alpha-D-Ribose 1-phosphate (R01561, EC 2.4.2.1). Catalysed by purine-nucleoside phosphorylase: E4T54_01735; purine-nucleoside/S-methyl-5'-thioadenosine phosphorylase / adenosine deaminase: pgeF.
  dADP <=> dAMP. ATP + dAMP <=> ADP + dADP (R01547, EC 2.7.4.3). Catalysed by adenylate kinase: E4T54_01275.
  dAMP <=> Deoxyadenosine. dAMP + H2O <=> Deoxyadenosine + Orthophosphate (R02088, EC 3.1.3.5). Catalysed by 5'/3'-nucleotidase: surE.
  Deoxyadenosine <=> Deoxyinosine. Deoxyadenosine + H2O <=> Deoxyinosine + Ammonia (R02556, EC 3.5.4.4). Catalysed by adenosine deaminase: E4T54_03735, E4T54_06765.
  Deoxyadenosine <=> Adenine. Deoxyadenosine + Orthophosphate <=> Adenine + 2-Deoxy-D-ribose 1-phosphate (R02557, EC 2.4.2.1). Catalysed by purine-nucleoside phosphorylase: E4T54_01735.
  Hypoxanthine <=> Deoxyinosine. Deoxyinosine + Orthophosphate <=> Hypoxanthine + 2-Deoxy-D-ribose 1-phosphate (R02748, EC 2.4.2.1). Catalysed by purine-nucleoside phosphorylase: E4T54_01735.
  IMP <=> Hypoxanthine. IMP + Diphosphate <=> Hypoxanthine + 5-Phospho-alpha-D-ribose 1-diphosphate (R01132, EC 2.4.2.8). Catalysed by hypoxanthine phosphoribosyltransferase: E4T54_01195.
  Dimethylallyl diphosphate <=> tRNA containing 6-isopentenyladenosine. Dimethylallyl diphosphate + tRNA adenine <=> Diphosphate + tRNA containing 6-isopentenyladenosine (R01122, EC 2.5.1.75). Catalysed by tRNA dimethylallyltransferase: miaA (E4T54_07235).
  3-Methyl-2-oxobutanoic acid <=> L-Valine. L-Valine + H2O + NAD+ <=> 3-Methyl-2-oxobutanoic acid + Ammonia + NADH + H+ (R01434, EC 1.4.1.9). Catalysed by leucine dehydrogenase: E4T54_02355.
  3-Methyl-2-oxobutanoic acid <=> [Dihydrolipoyllysine-residue (2-methylpropanoyl)transferase] S-(2-methylpropanoyl)dihydrolipoyllysine. 3-Methyl-2-oxobutanoic acid + Enzyme N6-(lipoyl)lysine <=> [Dihydrolipoyllysine-residue (2-methylpropanoyl)transferase] S-(2-methylpropanoyl)dihydrolipoyllysine + CO2 (R01701, EC 1.2.4.4). Catalysed by 2-oxoisovalerate dehydrogenase E1 component subunit alpha: pdhA; 2-oxoisovalerate dehydrogenase E1 component subunit beta: E4T54_01300; 2-oxoisovalerate dehydrogenase E1 component: E4T54_03630.
  2-Oxobutanoate <=> 2-(alpha-Hydroxypropyl)thiamine diphosphate. 2-Oxobutanoate + Thiamin diphosphate <=> 2-(alpha-Hydroxypropyl)thiamine diphosphate + CO2 (R10996, EC 1.2.4.4). Catalysed by 2-oxoisovalerate dehydrogenase E1 component subunit alpha: pdhA; 2-oxoisovalerate dehydrogenase E1 component subunit beta: E4T54_01300; 2-oxoisovalerate dehydrogenase E1 component: E4T54_03630.
  2-(alpha-Hydroxypropyl)thiamine diphosphate <=> Enzyme N6-(S-propyldihydrolipoyl)lysine. 2-(alpha-Hydroxypropyl)thiamine diphosphate + Enzyme N6-(lipoyl)lysine <=> Enzyme N6-(S-propyldihydrolipoyl)lysine + Thiamin diphosphate (R10997, EC 1.2.4.4). Catalysed by 2-oxoisovalerate dehydrogenase E1 component subunit alpha: pdhA; 2-oxoisovalerate dehydrogenase E1 component subunit beta: E4T54_01300; 2-oxoisovalerate dehydrogenase E1 component: E4T54_03630.
  (S)-3-Methyl-2-oxopentanoic acid <=> L-Isoleucine. L-Isoleucine + NAD+ + H2O <=> (S)-3-Methyl-2-oxopentanoic acid + Ammonia + NADH + H+ (R02196, EC 1.4.1.9). Catalysed by leucine dehydrogenase: E4T54_02355.
  (S)-3-Methyl-2-oxopentanoic acid <=> [Dihydrolipoyllysine-residue (2-methylpropanoyl)transferase] S-(2-methylbutanoyl)dihydrolipoyllysine. (S)-3-Methyl-2-oxopentanoic acid + Enzyme N6-(lipoyl)lysine <=> [Dihydrolipoyllysine-residue (2-methylpropanoyl)transferase] S-(2-methylbutanoyl)dihydrolipoyllysine + CO2 (R04225, EC 1.2.4.4). Catalysed by 2-oxoisovalerate dehydrogenase E1 component subunit alpha: pdhA; 2-oxoisovalerate dehydrogenase E1 component subunit beta: E4T54_01300; 2-oxoisovalerate dehydrogenase E1 component: E4T54_03630.
  (S)-2-Methylbutanoyl-CoA <=> [Dihydrolipoyllysine-residue (2-methylpropanoyl)transferase] S-(2-methylbutanoyl)dihydrolipoyllysine. (S)-2-Methylbutanoyl-CoA + Enzyme N6-(dihydrolipoyl)lysine <=> CoA + [Dihydrolipoyllysine-residue (2-methylpropanoyl)transferase] S-(2-methylbutanoyl)dihydrolipoyllysine (R03174, EC 2.3.1.168). Catalysed by 2-oxoisovalerate dehydrogenase E2 component (dihydrolipoyl transacylase): E4T54_01305.
  D-Fructose 1-phosphate <=> Glycerone phosphate. D-Fructose 1-phosphate <=> Glycerone phosphate + D-Glyceraldehyde (R02568, EC 4.1.2.13). Catalysed by fructose-bisphosphate aldolase, class I: E4T54_03860.
  CTP <=> CMP. CTP + H2O <=> CMP + Diphosphate (R00515, EC 3.6.1.-). Catalysed by nucleoside triphosphate pyrophosphatase: maf (E4T54_09975).
  CMP <=> Cytidine. CMP + H2O <=> Cytidine + Orthophosphate (R00511, EC 3.1.3.5). Catalysed by 5'/3'-nucleotidase: surE.
  Cytidine <=> Uridine. Cytidine + H2O <=> Uridine + Ammonia (R01878, EC 3.5.4.5). Catalysed by cytidine deaminase: cdd (E4T54_01730).
  Uracil <=> Pseudouridine 5'-phosphate. Uracil + D-Ribose 5-phosphate <=> Pseudouridine 5'-phosphate + H2O (R01055, EC 4.2.1.70). Catalysed by pseudouridylate synthase: E4T54_02450.
  CMP <=> Cytidine. ATP + Cytidine <=> ADP + CMP (R00513, EC 2.7.1.48). Catalysed by uridine kinase: E4T54_04305.
  CMP <=> Cytidine. UTP + Cytidine <=> UDP + CMP (R00516). Catalysed by uridine kinase: E4T54_04305.
  CMP <=> Cytidine. GTP + Cytidine <=> GDP + CMP (R00517, EC 2.7.1.48). Catalysed by uridine kinase: E4T54_04305.
  CMP <=> Cytidine. dATP + Cytidine <=> dADP + CMP (R01548). Catalysed by uridine kinase: E4T54_04305.
  CMP <=> Cytidine. dGTP + Cytidine <=> dGDP + CMP (R02091). Catalysed by uridine kinase: E4T54_04305.
  CMP <=> Cytidine. dCTP + Cytidine <=> dCDP + CMP (R02371). Catalysed by uridine kinase: E4T54_04305.
  CMP <=> Cytidine. dUTP + Cytidine <=> dUDP + CMP (R02372). Catalysed by uridine kinase: E4T54_04305.
  CDP <=> CMP. ATP + CMP <=> ADP + CDP (R00512, EC 2.7.4.25). Catalysed by CMP/dCMP kinase: E4T54_01230.
  dCTP <=> dUTP. dCTP + H2O <=> dUTP + Ammonia (R02325, EC 3.5.4.13). Catalysed by dCTP deaminase: E4T54_06225.
  dUDP <=> dUMP. ATP + dUMP <=> ADP + dUDP (R02098, EC 2.7.4.9). Catalysed by dTMP kinase: E4T54_11515.
  L-Serine <=> Dehydroalanine. L-Serine <=> Dehydroalanine + H2O (R00590, EC 4.3.1.17). Catalysed by L-serine dehydratase: E4T54_10185.
